Glyoxylate and dicarboxylate metabolism in Lactobacillus crispatus
Subsystem of Lactobacillus crispatus EM-LC1 (Tjmoutinho/Lactobacillus), a genome-scale metabolic model of Lactobacillus crispatus. It holds 5 reactions and 5 genes.
The model file names no subsystems; reactions are grouped by the subsystem or pathway that their identifiers have in BiGG, VMH, KEGG or MetaCyc, so a group may be only a fragment of its pathway.

- (R)-3-Hydroxybutanoyl-CoA <=> H2O + Crotonyl-CoA in the cytosol. (3R)-3-Hydroxybutanoyl-CoA hydro-lyase (EC 4.2.1.55), encoded by 1328863_._3_._peg_._844.
- NADP + Glycolate <=> NADPH + Glyoxalate + H+ in the cytosol. Glycolate:NADP+ oxidoreductase (EC 1.1.1.26, 1.1.1.79), encoded by (1328863_._3_._peg_._1392 or 1328863_._3_._peg_._1393) and (1328863_._3_._peg_._1392 or 1328863_._3_._peg_._1393).
- NAD + Glycolate <=> NADH + Glyoxalate + H+ in the cytosol. Glycolate:NAD+ oxidoreductase (EC 1.1.1.26, 1.1.1.29, 1.1.99.14), encoded by ((1328863_._3_._peg_._1392 or 1328863_._3_._peg_._1393) and (1328863_._3_._peg_._1392 or 1328863_._3_._peg_._1393)) or (1328863_._3_._peg_._1392 or 1328863_._3_._peg_._1393).
- 4-Hydroxy-2-oxoglutarate <=> Pyruvate + Glyoxalate in the cytosol. 4-hydroxy-2-oxoglutarate glyoxylate-lyase (pyruvate-forming) (EC 4.1.3.16, 4.1.3.42), encoded by (1328863_._3_._peg_._1110 and 1328863_._3_._peg_._1110) or 1328863_._3_._peg_._1110.
- H+ + Hydroxypyruvate <=> CO2 + Glycolaldehyde in the cytosol. hydroxypyruvate carboxy-lyase (glycolaldehyde-forming) (EC 4.1.1.40), encoded by 1328863_._3_._peg_._260.

Genes: 1328863_._3_._peg_._844, 1328863_._3_._peg_._1392, 1328863_._3_._peg_._1393, 1328863_._3_._peg_._1110, 1328863_._3_._peg_._260